One subsystem of SRR9275248.asm1 (Gibbons-Lab/2021_microbiome_course_data), a genome-scale metabolic model of an organism or community that the file does not name: 12 reactions and 8 genes.
The model file names no subsystems; reactions are grouped by the subsystem or pathway that their identifiers have in BiGG, VMH, KEGG or MetaCyc, so a group may be only a fragment of its pathway.

1. DGTP:pyruvate 2-O-phosphotransferase, cytosol, EC 2.7.1.40
   DGDP + H+ + Phosphoenolpyruvate -> DGTP + Pyruvate  (cytosol)
   Genes: k141_28_38

2. ANTDR
   ATP + Reduced FMN -> DATP + FMN C17H19N4O9P + H2O  (cytosol)
   Genes: k141_15_58

3. AP3S
   ADP + ATP + 4 H+ -> P1,P3-Bis(5-adenosyl) triphosphate + Diphosphate  (cytosol)
   Genes: k141_31_131

4. TPHAP
   H2O + P1,P3-Bis(5-adenosyl) triphosphate -> ADP + AMP + 5 H+  (cytosol)

5. Deoxyadenosine kinase, EC 2.7.1.145, 2.7.1.74, 2.7.1.76
   ATP + Deoxyadenosine -> ADP + DAMP + H+  (cytosol)

6. Deoxyguanosine kinase, EC 2.7.1.113, 2.7.1.145, 2.7.1.74
   ATP + Deoxyguanosine -> ADP + DGMP + H+  (cytosol)
   Genes: k141_10_57

7. GDPDPKE
   ATP + GTP + 6 H+ -> AMP + PppGpp  (cytosol)
   Genes: k141_10_19 or k141_10_50

8. GDTPR
   H2O + PppGpp -> 8 H+ + Phosphate + Guanosine 3',5'-bis(diphosphate)  (cytosol)
   Genes: k141_10_50 or k141_28_69

9. PPGPPDPE
   H2O + PppGpp -> GTP + 7 H+ + Diphosphate  (cytosol)
   Genes: k141_10_19

10. Ribosylpyrimidine nucleosidase, EC 3.2.2.1, 3.2.2.8
   Guanosine + H2O -> Guanine + D-Ribose  (cytosol)
   Genes: k141_15_62

11. RNTR2_2
   Reduced FMN + GTP -> DGTP + FMN C17H19N4O9P + H2O  (cytosol)
   Genes: k141_15_58

12. DATP:pyruvate O2-phosphotransferase Purine metabolism EC:2.7.1.40
   DADP + H+ + Phosphoenolpyruvate -> DATP + Pyruvate  (cytosol)
   Genes: k141_28_38

Subsystem: Purine metabolism